Pathway: Microbial metabolism in diverse environments - Esox lucius (northern pike) (part 1 of 2)
KEGG pathway els01120
Organism: Esox lucius (northern pike) (Eukaryotes > Animals > Fishes > other Teleostei)
Derived from the reference map by orthology, which does not show that the pathway is active here.
Class: Pathway map

Pentose phosphate pathway (Pentose phosphate cycle) (module M00004, complete in this genome)
1) beta-D-Glucose 6-phosphate <=> D-Glucono-1,5-lactone 6-phosphate. beta-D-Glucose 6-phosphate + NADP+ <=> D-Glucono-1,5-lactone 6-phosphate + NADPH + H+ (R02736, EC 1.1.1.363, 1.1.1.49). Catalysed by glucose-6-phosphate 1-dehydrogenase: 105013518, g6pd (105026317). Alternatively: beta-D-Glucose 6-phosphate + NAD+ <=> D-Glucono-1,5-lactone 6-phosphate + NADH + H+ (R10907, EC 1.1.1.363). Catalysed by glucose-6-phosphate 1-dehydrogenase: 105013518, g6pd.
2) D-Glucono-1,5-lactone 6-phosphate <=> 6-Phospho-D-gluconate. D-Glucono-1,5-lactone 6-phosphate + H2O <=> 6-Phospho-D-gluconate (R02035, EC 3.1.1.31). Catalysed by 6-phosphogluconolactonase: pgls (105023389).
3) 6-Phospho-D-gluconate <=> D-Ribulose 5-phosphate. 6-Phospho-D-gluconate + NADP+ <=> D-Ribulose 5-phosphate + CO2 + NADPH + H+ (R01528, EC 1.1.1.44). Catalysed by 6-phosphogluconate dehydrogenase: pgd (105022965). Alternatively: 6-Phospho-D-gluconate + NAD+ <=> D-Ribulose 5-phosphate + CO2 + NADH + H+ (R10221, EC 1.1.1.343). Catalysed by 6-phosphogluconate dehydrogenase: pgd.
4) D-Ribulose 5-phosphate <=> D-Xylulose 5-phosphate (R01529, EC 5.1.3.1). Catalysed by ribulose-phosphate 3-epimerase: rpe (105030600).
5) From the product of step 3: D-Ribulose 5-phosphate <=> D-Ribose 5-phosphate. D-Ribose 5-phosphate <=> D-Ribulose 5-phosphate (R01056, EC 5.3.1.6). Catalysed by ribose 5-phosphate isomerase A: rpia (105015864).
6) D-Ribose 5-phosphate + D-Xylulose 5-phosphate <=> Sedoheptulose 7-phosphate + D-Glyceraldehyde 3-phosphate. Sedoheptulose 7-phosphate + D-Glyceraldehyde 3-phosphate <=> D-Ribose 5-phosphate + D-Xylulose 5-phosphate (R01641, EC 2.2.1.1). Catalysed by transketolase: tkt (105026343).
7) Sedoheptulose 7-phosphate + D-Glyceraldehyde 3-phosphate <=> D-Erythrose 4-phosphate + D-Fructose 6-phosphate (R08575, EC 2.2.1.2). Catalysed by transaldolase: taldo1 (105014075).
8) D-Erythrose 4-phosphate + D-Xylulose 5-phosphate <=> D-Fructose 6-phosphate + D-Glyceraldehyde 3-phosphate. D-Fructose 6-phosphate + D-Glyceraldehyde 3-phosphate <=> D-Erythrose 4-phosphate + D-Xylulose 5-phosphate (R01067, EC 2.2.1.1). Catalysed by transketolase: tkt.
9) D-Fructose 6-phosphate <=> alpha-D-Glucose 6-phosphate. alpha-D-Glucose 6-phosphate <=> D-Fructose 6-phosphate (R13199, EC 5.3.1.9). Catalysed by glucose-6-phosphate isomerase: gpia (105018104), gpib (105025708).
10) alpha-D-Glucose 6-phosphate <=> beta-D-Glucose 6-phosphate (R02739, EC 5.3.1.9). Catalysed by glucose-6-phosphate isomerase: gpia, gpib.

Reductive pentose phosphate cycle (Calvin cycle) (module M00165, partly present)
1) CO2 + D-Ribulose 1,5-bisphosphate <=> 3-Phospho-D-glycerate. Reaction R00024. No gene is listed for this step.
2) 3-Phospho-D-glycerate <=> 3-Phospho-D-glyceroyl phosphate. ATP + 3-Phospho-D-glycerate <=> ADP + 3-Phospho-D-glyceroyl phosphate (R01512, EC 2.7.2.3). Catalysed by phosphoglycerate kinase: pgk1 (105011119).
3) 3-Phospho-D-glyceroyl phosphate <=> D-Glyceraldehyde 3-phosphate. D-Glyceraldehyde 3-phosphate + Orthophosphate + NAD+ <=> 3-Phospho-D-glyceroyl phosphate + NADH + H+ (R01061, EC 1.2.1.12). Catalysed by glyceraldehyde 3-phosphate dehydrogenase (phosphorylating): gapdh (105019067), 105025858, 105025890.
4) D-Glyceraldehyde 3-phosphate <=> Glycerone phosphate (R01015, EC 5.3.1.1). Catalysed by triosephosphate isomerase (TIM): tpi1a (105025848), tpi1b (105028247).
5) D-Glyceraldehyde 3-phosphate + Glycerone phosphate <=> D-Fructose 1,6-bisphosphate. D-Fructose 1,6-bisphosphate <=> Glycerone phosphate + D-Glyceraldehyde 3-phosphate (R01068, EC 4.1.2.13). Catalysed by fructose-bisphosphate aldolase, class I: aldocb (105006423), aldoca (105023424), aldoab (105024357), aldob (105025206), aldoaa (105030399).
6) D-Fructose 1,6-bisphosphate <=> D-Fructose 6-phosphate. D-Fructose 1,6-bisphosphate + H2O <=> D-Fructose 6-phosphate + Orthophosphate (R00762, EC 3.1.3.11). Catalysed by fructose-1,6-bisphosphatase I: 105027923, fbp1a (105030214), fbp2 (105030215).
7) D-Fructose 6-phosphate + D-Glyceraldehyde 3-phosphate <=> D-Erythrose 4-phosphate + D-Xylulose 5-phosphate. Reaction R01067 (tkt), as in step 8 of module M00004.
8) D-Erythrose 4-phosphate + Glycerone phosphate <=> Sedoheptulose 1,7-bisphosphate. Sedoheptulose 1,7-bisphosphate <=> Glycerone phosphate + D-Erythrose 4-phosphate (R01829, EC 4.1.2.13). Catalysed by fructose-bisphosphate aldolase, class I: aldocb, aldoca, aldoab, aldob, aldoaa.
9) From the product of step 7: D-Erythrose 4-phosphate + D-Fructose 6-phosphate <=> Sedoheptulose 7-phosphate + D-Glyceraldehyde 3-phosphate. Reaction R08575 (taldo1), as in step 7 of module M00004.
10) From the product of step 8: Sedoheptulose 1,7-bisphosphate <=> Sedoheptulose 7-phosphate. Reaction R01845. No gene is listed for this step.
11) Sedoheptulose 7-phosphate + D-Glyceraldehyde 3-phosphate <=> D-Ribose 5-phosphate + D-Xylulose 5-phosphate. Reaction R01641 (tkt), as in step 6 of module M00004.
12) D-Ribose 5-phosphate <=> D-Ribulose 5-phosphate. Reaction R01056 (rpia), as in step 5 of module M00004.
13) From the product of step 11: D-Xylulose 5-phosphate <=> D-Ribulose 5-phosphate. Reaction R01529 (rpe), as in step 4 of module M00004.
14) D-Ribulose 5-phosphate <=> D-Ribulose 1,5-bisphosphate. Reaction R01523. No gene is listed for this step.

Further reactions
Acetyl-CoA <=> Malonyl-CoA. ATP + Acetyl-CoA + HCO3- <=> ADP + Orthophosphate + Malonyl-CoA (R00742, EC 6.4.1.2). Catalysed by acetyl-CoA carboxylase / biotin carboxylase 2: acacb (105014434); acetyl-CoA carboxylase / biotin carboxylase 1: acaca (105010777).
3-Hydroxypropionyl-CoA <=> Propenoyl-CoA. 3-Hydroxypropionyl-CoA <=> Propenoyl-CoA + H2O (R03045, EC 4.2.1.17). Catalysed by enoyl-CoA hydratase: echs1 (105010688); enoyl-CoA hydratase / 3-hydroxyacyl-CoA dehydrogenase / 3,2-trans-enoyl-CoA isomerase: ehhadh (105029884); enoyl-CoA hydratase / long-chain 3-hydroxyacyl-CoA dehydrogenase: hadhab (105026863).
Propanoyl-CoA <=> (S)-Methylmalonyl-CoA. ATP + Propanoyl-CoA + HCO3- <=> ADP + Orthophosphate + (S)-Methylmalonyl-CoA (R01859, EC 6.4.1.3). Catalysed by propionyl-CoA carboxylase alpha subunit: pcca (105020039); propionyl-CoA carboxylase beta subunit: pccb (105019798).
(S)-Methylmalonyl-CoA <=> (R)-Methylmalonyl-CoA. (R)-Methylmalonyl-CoA <=> (S)-Methylmalonyl-CoA (R02765, EC 5.1.99.1). Catalysed by methylmalonyl-CoA/ethylmalonyl-CoA epimerase: mcee (105030772).
(R)-Methylmalonyl-CoA <=> Succinyl-CoA (R00833, EC 5.4.99.2). Catalysed by methylmalonyl-CoA mutase: mmut (105017503).
Succinate <=> Fumarate. Quinone + Succinate <=> Hydroquinone + Fumarate (R02164, EC 1.3.5.1). Catalysed by succinate dehydrogenase (ubiquinone) flavoprotein subunit: sdha (105012561), 105016545; succinate dehydrogenase (ubiquinone) iron-sulfur subunit: sdhb (105017105); succinate dehydrogenase (ubiquinone) cytochrome b560 subunit: sdhc (105024551); succinate dehydrogenase (ubiquinone) membrane anchor subunit: sdhdb (105024040).
Fumarate <=> (S)-Malate. (S)-Malate <=> Fumarate + H2O (R01082, EC 4.2.1.2). Catalysed by fumarate hydratase, class II: fh (105025288).
Crotonoyl-CoA <=> (S)-3-Hydroxybutanoyl-CoA. (S)-3-Hydroxybutanoyl-CoA <=> Crotonoyl-CoA + H2O (R03026, EC 4.2.1.17). Catalysed by enoyl-CoA hydratase: echs1; enoyl-CoA hydratase / 3-hydroxyacyl-CoA dehydrogenase / 3,2-trans-enoyl-CoA isomerase: ehhadh; enoyl-CoA hydratase / long-chain 3-hydroxyacyl-CoA dehydrogenase: hadhab.
(S)-3-Hydroxybutanoyl-CoA <=> Acetoacetyl-CoA. (S)-3-Hydroxybutanoyl-CoA + NAD+ <=> Acetoacetyl-CoA + NADH + H+ (R01975, EC 1.1.1.35). Catalysed by 3-hydroxyacyl-CoA dehydrogenase: hadh (105020990); enoyl-CoA hydratase / 3-hydroxyacyl-CoA dehydrogenase / 3,2-trans-enoyl-CoA isomerase: ehhadh.
Acetoacetyl-CoA <=> Acetyl-CoA. 2 Acetyl-CoA <=> CoA + Acetoacetyl-CoA (R00238, EC 2.3.1.9). Catalysed by acetyl-CoA C-acetyltransferase: acat2 (105017487), acat1 (105030492).
Pyruvate <=> Oxaloacetate. ATP + Pyruvate + HCO3- <=> ADP + Orthophosphate + Oxaloacetate (R00344, EC 6.4.1.1). Catalysed by pyruvate carboxylase: pcxa (105028067), 105030915.
Oxaloacetate <=> (S)-Malate. (S)-Malate + NAD+ <=> Oxaloacetate + NADH + H+ (R00342, EC 1.1.1.37). Catalysed by malate dehydrogenase: mdh1ab (105008309), mdh1aa (105021528); malate dehydrogenase: mdh2 (105011098).
2-Oxoglutarate <=> Isocitrate. Isocitrate + NADP+ <=> 2-Oxoglutarate + CO2 + NADPH + H+ (R00267, EC 1.1.1.42). Catalysed by isocitrate dehydrogenase: idh1 (105016265), 105016647, idh2 (105025672).
Isocitrate <=> cis-Aconitate. Isocitrate <=> cis-Aconitate + H2O (R01900, EC 4.2.1.3). Catalysed by aconitate hydratase: aco1 (105022122), aco2 (105025085), 105025784.
cis-Aconitate <=> Citrate. Citrate <=> cis-Aconitate + H2O (R01325, EC 4.2.1.3). Catalysed by aconitate hydratase: aco1, aco2, 105025784.
Citrate <=> Acetyl-CoA. ATP + Citrate + CoA <=> ADP + Orthophosphate + Acetyl-CoA + Oxaloacetate (R00352, EC 2.3.3.8). Catalysed by ATP citrate (pro-S)-lyase: aclya (105013338).
(2S)-Ethylmalonyl-CoA <=> (2R)-Ethylmalonyl-CoA (R09979, EC 5.1.99.1). Catalysed by methylmalonyl-CoA/ethylmalonyl-CoA epimerase: mcee.
Oxaloacetate + Acetyl-CoA <=> Citrate. Citrate + CoA <=> Acetyl-CoA + H2O + Oxaloacetate (R00351, EC 2.3.3.1). Catalysed by citrate synthase: 105017094, cs (105022300).
Isocitrate <=> Oxalosuccinate. Isocitrate + NADP+ <=> Oxalosuccinate + NADPH + H+ (R01899, EC 1.1.1.42). Catalysed by isocitrate dehydrogenase: idh1, 105016647, idh2.
Oxalosuccinate <=> 2-Oxoglutarate. Oxalosuccinate <=> 2-Oxoglutarate + CO2 (R00268, EC 1.1.1.42). Catalysed by isocitrate dehydrogenase: idh1, 105016647, idh2.
2-Oxoglutarate <=> L-Glutamate. L-Glutamate + NADP+ + H2O <=> 2-Oxoglutarate + Ammonia + NADPH + H+ (R00248, EC 1.4.1.3). Catalysed by glutamate dehydrogenase (NAD(P)+): 105005903, glud1a (105010702).
Glutaryl-CoA <=> Crotonoyl-CoA. Glutaryl-CoA + Electron-transferring flavoprotein <=> Crotonoyl-CoA + Reduced electron-transferring flavoprotein + CO2 (R02488, EC 1.3.8.6). Catalysed by glutaryl-CoA dehydrogenase: gcdhb (105013445).
L-2-Aminoadipate <=> 2-Oxoadipate. L-2-Aminoadipate + 2-Oxoglutarate <=> 2-Oxoadipate + L-Glutamate (R01939, EC 2.6.1.39). Catalysed by kynurenine/2-aminoadipate aminotransferase: aadat (105026755).
Glycine <=> L-Serine. 5,10-Methylenetetrahydrofolate + Glycine + H2O <=> Tetrahydrofolate + L-Serine (R00945, EC 2.1.2.1). Catalysed by glycine hydroxymethyltransferase: shmt2 (105006194), shmt1 (105030481).
L-Serine <=> Hydroxypyruvate. L-Serine + Glyoxylate <=> Hydroxypyruvate + Glycine (R00588, EC 2.6.1.45). Catalysed by alanine-glyoxylate transaminase / serine-glyoxylate transaminase / serine-pyruvate transaminase: agxta (105025628), agxtb (105028795).
Hydroxypyruvate <=> D-Glycerate. D-Glycerate + NAD+ <=> Hydroxypyruvate + NADH + H+ (R01388, EC 1.1.1.81). Catalysed by glyoxylate/hydroxypyruvate reductase: grhprb (105009649), grhpra (105026161).
D-Glycerate <=> 2-Phospho-D-glycerate. D-Glycerate + ATP <=> 2-Phospho-D-glycerate + ADP (R08572, EC 2.7.1.165). Catalysed by glycerate 2-kinase: glyctk (105028834).
2-Phospho-D-glycerate <=> Phosphoenolpyruvate. 2-Phospho-D-glycerate <=> Phosphoenolpyruvate + H2O (R00658, EC 4.2.1.11). Catalysed by enolase 1/2/3: eno3 (105006402), eno1b (105016883), eno2 (105025849), 105029963, eno1a (105030450).
5-Carboxy-2-pentenoyl-CoA <=> (3S)-3-Hydroxyadipyl-CoA. 5-Carboxy-2-pentenoyl-CoA + H2O <=> (3S)-3-Hydroxyadipyl-CoA (R06942, EC 4.2.1.17). Catalysed by enoyl-CoA hydratase: echs1; enoyl-CoA hydratase / 3-hydroxyacyl-CoA dehydrogenase / 3,2-trans-enoyl-CoA isomerase: ehhadh; enoyl-CoA hydratase / long-chain 3-hydroxyacyl-CoA dehydrogenase: hadhab.
(3S)-3-Hydroxyadipyl-CoA <=> 3-Oxoadipyl-CoA. (3S)-3-Hydroxyadipyl-CoA + NAD+ <=> 3-Oxoadipyl-CoA + NADH + H+ (R06941, EC 1.1.1.35). Catalysed by 3-hydroxyacyl-CoA dehydrogenase: hadh; enoyl-CoA hydratase / 3-hydroxyacyl-CoA dehydrogenase / 3,2-trans-enoyl-CoA isomerase: ehhadh.
Oxaloacetate <=> L-Aspartate. L-Aspartate + 2-Oxoglutarate <=> Oxaloacetate + L-Glutamate (R00355, EC 2.6.1.1). Catalysed by aspartate aminotransferase, cytoplasmic: 105006879, got1 (105021383); aspartate aminotransferase, mitochondrial: got2b (105016125), got2a (105023465).
Pyruvate <=> L-Alanine. L-Alanine + 2-Oxoglutarate <=> Pyruvate + L-Glutamate (R00258, EC 2.6.1.2). Catalysed by alanine transaminase: 105019258, si:ch211-217a12.1 (105019574), gpt (105020027), gpt2 (105026357).
Acetate <=> Acetyl-CoA. ATP + Acetate + CoA <=> AMP + Diphosphate + Acetyl-CoA (R00235, EC 6.2.1.1). Catalysed by acetyl-CoA synthetase: 105018046, acss2l (105025349), acss1 (105025518), acss2 (105029955).
Formate + Tetrahydrofolate <=> 10-Formyltetrahydrofolate. Tetrahydrofolate + Formate + ATP <=> ADP + Orthophosphate + 10-Formyltetrahydrofolate (R00943, EC 6.3.4.3). Catalysed by methylenetetrahydrofolate dehydrogenase (NADP+) / methenyltetrahydrofolate cyclohydrolase / formyltetrahydrofolate synthetase: mthfd1b (105015635), 105021712.
10-Formyltetrahydrofolate <=> 5,10-Methenyltetrahydrofolate. 5,10-Methenyltetrahydrofolate + H2O <=> 10-Formyltetrahydrofolate + H+ (R01655, EC 3.5.4.9). Catalysed by methylenetetrahydrofolate dehydrogenase (NADP+) / methenyltetrahydrofolate cyclohydrolase / formyltetrahydrofolate synthetase: mthfd1b, 105021712.
5,10-Methenyltetrahydrofolate <=> 5,10-Methylenetetrahydrofolate. 5,10-Methylenetetrahydrofolate + NADP+ <=> 5,10-Methenyltetrahydrofolate + NADPH (R01220, EC 1.5.1.5). Catalysed by methylenetetrahydrofolate dehydrogenase (NADP+) / methenyltetrahydrofolate cyclohydrolase / formyltetrahydrofolate synthetase: mthfd1b, 105021712.
(2R)-3-Sulfolactate <=> 3-Sulfopyruvate. (2R)-3-Sulfolactate + NAD+ <=> 3-Sulfopyruvate + NADH + H+ (R07136, EC 1.1.1.37). Catalysed by malate dehydrogenase: mdh1ab, mdh1aa; malate dehydrogenase: mdh2.
3-Oxopropanoate <=> Acetyl-CoA. 3-Oxopropanoate + CoA + NAD+ <=> Acetyl-CoA + CO2 + NADH + H+ (R00705, EC 1.2.1.18, 1.2.1.27). Catalysed by malonate-semialdehyde dehydrogenase (acetylating) / methylmalonate-semialdehyde dehydrogenase: 105017535, aldh6a1 (105026439).
3-Oxopropanoate <=> Acetyl-CoA. 3-Oxopropanoate + CoA + NADP+ <=> Acetyl-CoA + CO2 + NADPH + H+ (R00706, EC 1.2.1.18). Catalysed by malonate-semialdehyde dehydrogenase (acetylating) / methylmalonate-semialdehyde dehydrogenase: 105017535, aldh6a1.
Glycerone <=> Glycerone phosphate. ATP + Glycerone <=> ADP + Glycerone phosphate (R01011, EC 2.7.1.29). Catalysed by triose/dihydroxyacetone kinase / FAD-AMP lyase (cyclizing): tkfc (105007456).
D-Fructose 6-phosphate <=> D-Fructose 1,6-bisphosphate. ATP + D-Fructose 6-phosphate <=> ADP + D-Fructose 1,6-bisphosphate (R00756, EC 2.7.1.11). Catalysed by 6-phosphofructokinase 1: pfkmb (105017153), pfkpb (105017837), pfkpa (105019441), pfkma (105023842), pfkla (105029874).
(S)-Malate <=> Pyruvate + CO2. (S)-Malate + NADP+ <=> Pyruvate + CO2 + NADPH + H+ (R00216, EC 1.1.1.40). Catalysed by malate dehydrogenase (oxaloacetate-decarboxylating)(NADP+): me1 (105007724), me3 (105016560).
Sulfate <=> Adenylyl sulfate. ATP + Sulfate <=> Diphosphate + Adenylyl sulfate (R00529, EC 2.7.7.4). Catalysed by 3'-phosphoadenosine 5'-phosphosulfate synthase: papss2b (105006254), 105010649, papss1 (105020993).
Adenylyl sulfate <=> 3'-Phosphoadenylyl sulfate. ATP + Adenylyl sulfate <=> ADP + 3'-Phosphoadenylyl sulfate (R00509, EC 2.7.1.25). Catalysed by 3'-phosphoadenosine 5'-phosphosulfate synthase: papss2b, 105010649, papss1.
Acetaldehyde <=> Acetate. Acetaldehyde + NAD+ + H2O <=> Acetate + NADH + H+ (R00710, EC 1.2.1.3). Catalysed by aldehyde dehydrogenase (NAD+): 105012201, 105012931, aldh2 (105019148), aldh3a2b (105027517), aldh16a1 (105031445); aldehyde dehydrogenase family 9 member A1: aldh9a1b (105021913), aldh9a1 (105030670); aldehyde dehydrogenase family 7 member A1: aldh7a1 (105021749).
Acetaldehyde <=> Acetate. Acetaldehyde + NADP+ + H2O <=> Acetate + NADPH + H+ (R00711, EC 1.2.1.5). Catalysed by aldehyde dehydrogenase (NAD(P)+): aldh3b1 (105030765).
Ethylene oxide <=> Ethylene glycol. Ethylene oxide + H2O <=> Ethylene glycol (R05842, EC 3.3.2.10). Catalysed by soluble epoxide hydrolase / lipid-phosphate phosphatase: ephx2 (105028738).
Glycolate <=> Glyoxylate. Glycolate + NADP+ <=> Glyoxylate + NADPH + H+ (R00465, EC 1.1.1.79). Catalysed by glyoxylate/hydroxypyruvate reductase: grhprb, grhpra.
Glycolate <=> Glyoxylate. Glycolate + Oxygen <=> Glyoxylate + Hydrogen peroxide (R00475, EC 1.1.3.15). Catalysed by (S)-2-hydroxy-acid oxidase: hao2 (105016434), hao1 (105031660).
Succinate <=> Succinyl-CoA. ITP + Succinate + CoA <=> IDP + Orthophosphate + Succinyl-CoA (R00727, EC 6.2.1.4). Catalysed by succinyl-CoA synthetase alpha subunit: suclg1 (105027539); succinyl-CoA synthetase beta subunit: sucla2 (105016316), suclg2 (105017300).
Fumarate + Acetoacetate <=> 4-Fumarylacetoacetate. Acetoacetate + Fumarate <=> 4-Fumarylacetoacetate + H2O (R01364, EC 3.7.1.2). Catalysed by fumarylacetoacetase: fah (105014486).
Pyruvate <=> Phosphoenolpyruvate. ATP + Pyruvate <=> ADP + Phosphoenolpyruvate (R00200, EC 2.7.1.40). Catalysed by pyruvate kinase: pkma (105015671), 105018310, pklr (105018960).
Pyruvate <=> Acetyl-CoA. Pyruvate + CoA + NAD+ <=> Acetyl-CoA + CO2 + NADH + H+ (R00209, EC 1.2.1.104). Catalysed by pyruvate dehydrogenase E1 component subunit alpha: pdha1b (105021994), pdha1a (105027682); pyruvate dehydrogenase E1 component subunit beta: pdhb (105013356); dihydrolipoyl dehydrogenase: dldh (105018623); pyruvate dehydrogenase E2 component (dihydrolipoyllysine-residue acetyltransferase): dlat (105009475).
Succinate semialdehyde <=> Succinate. Succinate semialdehyde + NAD+ + H2O <=> Succinate + NADH + H+ (R00713, EC 1.2.1.24). Catalysed by succinate-semialdehyde dehydrogenase: aldh5a1 (105019234).
Oxaloacetate <=> Phosphoenolpyruvate. GTP + Oxaloacetate <=> GDP + Phosphoenolpyruvate + CO2 (R00431, EC 4.1.1.32). Catalysed by phosphoenolpyruvate carboxykinase (GTP): pck2 (105019502), pck1 (105030571).
Oxaloacetate <=> Phosphoenolpyruvate. ITP + Oxaloacetate <=> IDP + Phosphoenolpyruvate + CO2 (R00726, EC 4.1.1.32). Catalysed by phosphoenolpyruvate carboxykinase (GTP): pck2, pck1.
L-Glutamate <=> 2-Oxoglutarate. L-Glutamate + NAD+ + H2O <=> 2-Oxoglutarate + Ammonia + NADH + H+ (R00243, EC 1.4.1.3). Catalysed by glutamate dehydrogenase (NAD(P)+): 105005903, glud1a.
